KBase model GCF_000317615.1, a genome-scale metabolic model of Dactylococcopsis salina PCC 8305: subsystems with one or two reactions
The model file names no subsystems; reactions are grouped by the subsystem or pathway that their identifiers have in BiGG, VMH, KEGG or MetaCyc, so a group may be only a fragment of its pathway.

(aminomethyl)phosphonate degradation
1. diphosphate phosphohydrolase, EC 3.6.1.1
   H2O + PPi => 2 Phosphate + H+  (cytosol)
   Genes: DACSA_RS16185

Cysteine Metabolism
1. O3-acetyl-L-serine:thiosulfate 2-amino-2-carboxyethyltransferase (reducing, L-cysteine-forming), EC 2.5.1.47, 2.5.1.49
   H2S2O3 + O-Acetyl-L-serine + trdrd => Acetate + H+ + Sulfite + L-Cysteine + trdox  (cytosol)
   Genes: DACSA_RS02350

Taurine and hypotaurine metabolism
1. ATP:acetate phosphotransferase, EC 2.7.2.1, 2.7.2.15
   ATP + Acetate <=> ADP + Acetylphosphate  (cytosol)
   Genes: DACSA_RS11230

Polycyclic aromatic hydrocarbon degradation
1. 1-hydroxy-2-naphthoate,NADH:oxygen oxidoreductase (2-hydroxylating, decarboxylating), EC 1.14.13.1, 1.14.13.135
   NADH + O2 + 2 H+ + 1-Hydroxy-2-naphthoate => H2O + NAD + CO2 + 1,2-Naphthalenediol  (cytosol)
   Genes: DACSA_RS02180

Transport, Vacuolar
1. H2Ot5
   H2O [cytosol] => H2O [extracellular space]

Inositol phosphate metabolism
1. 1D-myo-Inositol 1-phosphate phosphohydrolase, EC 3.1.3.25
   H2O + Inositol 1-phosphate => Phosphate + L-Inositol  (cytosol)
   Genes: DACSA_RS17320
2. 1D-myo-Inositol 4-phosphate phosphohydrolase, EC 3.1.3.25
   H2O + Inositol 4-phosphate => Phosphate + L-Inositol  (cytosol)
   Genes: DACSA_RS17320

Purine and Pyrimidine Biosynthesis
1. dihydroorotic acid (menaquinone-8), EC 1.3.3.1
   S-Dihydroorotate + Menaquinone 8 => Orotate + Menaquinol 8  (cytosol)
   Genes: DACSA_RS08250

Methane metabolism
1. D-Fructose-1,6-bisphosphate 1-phosphohydrolase, EC 3.1.3.11
   H2O + D-fructose-1,6-bisphosphate => Phosphate + D-fructose-6-phosphate  (cytosol)
   Genes: DACSA_RS16810 or DACSA_RS05370
2. D-fructose-1,6-bisphosphate D-glyceraldehyde-3-phosphate-lyase (glycerone-phosphate-forming), EC 4.1.2.13
   D-fructose-1,6-bisphosphate <=> Glycerone-phosphate + Glyceraldehyde3-phosphate  (cytosol)
   Genes: DACSA_RS14030 or DACSA_RS14035

poly(ribitol phosphate) wall teichoic acid biosynthesis I (B. subtilis)
1. UDP-N-acetyl-D-mannosamine:N-acetyl-beta-D-glucosaminyldiphosphoundecaprenol beta-1,4-N-acetylmannosaminyltransferase, EC 2.4.1.187
   UDP-N-acetyl-D-mannosamine + Undecaprenyl diphospho N-acetyl-glucosamine <=> UDP + N-Acetyl-beta-D-mannosaminyl-1,4-N-acetyl-D- glucosaminyldiphosphoundecaprenol  (cytosol)
   Genes: DACSA_RS02950

Butirosin and neomycin biosynthesis
1. FMNH2:NAD+ oxidoreductase, EC 1.5.1.-, 1.5.1.29, 1.5.1.39
   NADH + FMN + 2 H+ => NAD + FMNH2  (cytosol)
   Genes: DACSA_RS16035

catechol degradation to beta-ketoadipate
1. 2,5-Dihydro-5-oxofuran-2-acetate lyase (decyclizing), EC 5.5.1.1
   Muconolactone <=> H+ + cis,cis-Muconate  (cytosol)
   Genes: DACSA_RS15005

Teichoic acid biosynthesis
1. trans-hexaprenyltranstransferase, EC 2.5.1.-, 2.5.1.30
   Isopentenyldiphosphate + all-trans-Hexaprenyl diphosphate => PPi + H+ + all-trans-Heptaprenyl diphosphate  (cytosol)
   Genes: DACSA_RS02310

superpathway of phospholipid biosynthesis I (bacteria)
1. acyl-CoA:sn-glycerol-3-phosphate 1-O-acyltransferase, EC 2.3.1.15
   Glycerol-3-phosphate + strcoa => CoA + 1-octadecanoyl-sn-glycerol 3-phosphate  (cytosol)
   Genes: DACSA_RS00980 and DACSA_RS16175

Peptidoglycan Metabolism
1. Undecaprenyl-diphospho-N-acetylmuramoyl-(N-acetylglucosamine)-, EC 6.3.1.2
   ATP + NH3 + Undecaprenyl-diphospho-N-acetylmuramoyl-(N-acetylglucosamine)-L-alanyl-D-glutamyl-L-lysyl-D-alanyl-D-alanine => ADP + Phosphate + H+ + Undecaprenyl-diphospho-N-acetylmuramoyl-(N-acetylglucosamine)-L-alanyl-D-glutaminyl-L-lysyl-D-alanyl-D-alanine  (cytosol)
   Genes: DACSA_RS17525 and DACSA_RS07685 and DACSA_RS08095 and DACSA_RS07855 and DACSA_RS17490

Lipoic acid metabolism
1. ATP:lipoate adenylyltransferase, EC 2.7.7.63
   ATP + Lipoate <=> PPi + Lipoyl-AMP  (cytosol)
   Genes: DACSA_RS01910

superoxide radicals degradation
1. Superoxide:superoxide oxidoreductase, EC 1.15.1.1
   2 H+ + 2 O2- => O2 + H2O2  (cytosol)
   Genes: DACSA_RS12685

superpathway of chorismate metabolism
1. GTP 7,8-8,9-dihydrolase, EC 3.5.4.16
   H2O + GTP => Formate + H+ + 7,8-Dihydroneopterin 3'-triphosphate  (cytosol)
   Genes: DACSA_RS10145 and DACSA_RS13100
2. 1,4-dihydroxy-2-naphthoate octaprenyltransferase, EC 2.5.1.74
   1-4-Dihydroxy-2-naphthoate + Farnesylfarnesylgeraniol => CO2 + PPi + 2-Demethylmenaquinol 8  (cytosol)

Galactose metabolism
1. UDPglucose 4-epimerase, EC 5.1.3.2
   UDP-glucose <=> UDP-galactose  (cytosol)
   Genes: DACSA_RS01555 and DACSA_RS10845 and DACSA_RS01015 and DACSA_RS09500

Dioxin degradation
1. salicylate,NADH:oxygen oxidoreductase (1-hydroxylating, decarboxylating), EC 1.14.13.1
   NADH + O2 + 2 H+ + SALC => H2O + NAD + CO2 + Catechol  (cytosol)
   Genes: DACSA_RS02180

Oxidoreduction of electron transfer metabolites
1. NADH dehydrogenase (ubiquinone-8 & 3.5 protons), EC 1.6.5.3
   NADH [cytosol] + 4.5 H+ [cytosol] + Ubiquinone-8 [cytosol] <=> NAD [cytosol] + 3.5 H+ [extracellular space] + Ubiquinol-8 [cytosol]
   Genes: DACSA_RS16110 and DACSA_RS08030 and DACSA_RS16105 and DACSA_RS16115 and DACSA_RS12520 and DACSA_RS09440 and DACSA_RS12515

rubber biosynthesis
1. Farnesyl diphosphate:Isopentenyl diphosphate farnesyl cistransferase, EC 2.5.1.-
   Isopentenyldiphosphate + Farnesyldiphosphate => PPi + H+ + trans,trans,cis-Geranylgeranyl diphosphate  (cytosol)
   Genes: DACSA_RS04110

Lipid A-core biosynthesis (E. coli K-12)
1. heptosyltransferase I (LPS core synthesis), EC 2.4.-.-
   3 H+ + kdo2-lipid a + ADP-L-glycero-D-manno-heptose => ADP + heptosyl-kdo2-lipidA  (cytosol)
2. heptosyltransferase II (LPS core synthesis), EC 2.-.-.-
   ADP-L-glycero-D-manno-heptose + heptosyl-kdo2-lipidA <=> ADP + heptosyl-heptosyl-kdo2-lipidA  (cytosol)
   Genes: DACSA_RS14090

Alanine and Aspartate Metabolism
1. D-Amino acid dehydrogenase, EC 1.4.99.1
   H2O + FAD + H+ + D-Alanine <=> NH3 + Pyruvate + FADH2  (cytosol)
   Genes: DACSA_RS01190

Lipids
1. acyl-CoA dehydrogenase (hexadecanoyl-CoA)
   NADH + H+ + (2E)-Hexadecenoyl-CoA => NAD + Palmitoyl-CoA  (cytosol)
   Genes: DACSA_RS05065
2. b-ketoacyl synthetase (n-C14:0)
   12 NADPH + Acetyl-CoA + 17 H+ + 6 Malonyl-CoA => 5 H2O + 12 NADP + 7 CoA + 6 CO2 + Myristic acid  (cytosol)

heterolactic fermentation
1. rxn11040, EC 1.1.1.343, 1.1.1.44
   NAD + 6-Phospho-D-gluconate <=> NADH + CO2 + D-Ribulose5-phosphate  (cytosol)
   Genes: DACSA_RS12790

ATP biosynthesis
1. F(1)-ATPase, EC 3.6.3.14, 7.1.2.2
   ADP [cytosol] + Phosphate [cytosol] + 4 H+ [extracellular space] <=> H2O [cytosol] + ATP [cytosol] + 3 H+ [cytosol]
   Genes: DACSA_RS17615 and DACSA_RS17620 and DACSA_RS17325 and DACSA_RS17330 and DACSA_RS17625

adenosylcobalamin biosynthesis II (aerobic)
1. S-adenosyl-L-methionine:uroporphyrinogen-III C-methyltransferase, EC 2.1.1.107
   S-Adenosyl-L-methionine + UroporphyrinogenIII <=> S-Adenosyl-homocysteine + H+ + Precorrin 1  (cytosol)
   Genes: DACSA_RS15260 and DACSA_RS14440 and DACSA_RS04520
2. S-adenosyl-L-methionine:precorrin-1 C-methyltransferase, EC 2.1.1.107
   S-Adenosyl-L-methionine + Precorrin 1 <=> S-Adenosyl-homocysteine + Precorrin 2  (cytosol)
   Genes: DACSA_RS04520 and DACSA_RS14440 and DACSA_RS15260

D-Alanine metabolism
1. alanine racemase, EC 5.1.1.1
   L-Alanine <=> D-Alanine  (cytosol)
   Genes: DACSA_RS07275
2. D-AlanineD-Alanine ligase (ADP-forming), EC 6.3.2.4
   ATP + 2 D-Alanine => ADP + Phosphate + H+ + Ala-Ala  (cytosol)

Butanoate metabolism
1. Acetoacetate:CoA ligase (AMP-forming), EC 6.2.1.16
   ATP + CoA + Acetoacetate => PPi + AMP + H+ + Acetoacetyl-CoA  (cytosol)
   Genes: DACSA_RS11995 and DACSA_RS17145

superpathway of methylglyoxal degradation
1. D-lactate dehydrogenase, EC 1.1.-.-, 1.1.2.4, 1.1.5.-
   D-Lactate + Ubiquinone-8 => Pyruvate + Ubiquinol-8  (cytosol)
   Genes: DACSA_RS11245

aerobic respiration I (cytochrome c)
1. dihydronicotinamide adenine dinucleotide-coenzyme Q reductase, EC 1.6.5.2, 1.6.5.3, 1.6.5.9
   NADH + H+ + Ubiquinone-8 => NAD + Ubiquinol-8  (cytosol)
   Genes: DACSA_RS06310

ophiobolin F biosynthesis
1. geranylgeranyl-diphosphate:isopentenyl-diphosphate transtransferase, EC 2.5.1.81
   Isopentenyldiphosphate + Geranylgeranyl diphosphate => PPi + H+ + pendp  (cytosol)
   Genes: DACSA_RS02310

enterobacterial common antigen biosynthesis
1. UDP-N-acetyl-D-glucosamine:undecaprenyl-phosphate N-acetyl-D-glucosamine phosphotransferase, EC 2.7.8.33
   UDP-N-acetylglucosamine + Undecaprenylphosphate <=> UMP + Undecaprenyl diphospho N-acetyl-glucosamine  (cytosol)
   Genes: DACSA_RS05860 and DACSA_RS14550

Quinone Biosynthesis
1. PPTT, EC 2.5.1.-, 2.5.1.33
   Isopentenyldiphosphate + pendp => PPi + H+ + all-trans-Hexaprenyl diphosphate  (cytosol)
   Genes: DACSA_RS02310

Selenocompound metabolism
1. ATP:selenide, water phosphotransferase, EC 2.7.9.3
   H2O + ATP + Selenide <=> Phosphate + AMP + 2 H+ + Selenophosphate  (cytosol)
   Genes: DACSA_RS07080

pyruvate fermentation to hexanol (engineered)
1. trans-2-hexenoyl-CoA  reductase (NAD+), EC 1.3.1.44
   NADH + H+ + (2E)-Hexenoyl-CoA => NAD + Hexanoyl-CoA  (cytosol)
   Genes: DACSA_RS05065

long-chain fatty acid activation
1. acyl-coenzyme A ligase, EC 6.2.1.3
   ATP + CoA + ocdca => PPi + AMP + H+ + strcoa  (cytosol)
   Genes: DACSA_RS11995 and DACSA_RS17145
2. acyl-coenzyme A ligase, EC 6.2.1.3
   ATP + CoA + Myristic acid => PPi + AMP + H+ + Myristoyl-CoA  (cytosol)
   Genes: DACSA_RS11995 and DACSA_RS17145

Biotin metabolism
1. 7,8-Diaminononanoate:carbon-dioxide cyclo-ligase, EC 6.3.3.3
   ATP + CO2 + 7-8-Diaminononanoate => ADP + Phosphate + 3 H+ + Dethiobiotin  (cytosol)
   Genes: DACSA_RS06115
2. 6-Carboxyhexanoyl-CoA:L-alanine C-carboxyhexanoyltransferase (decarboxylating), EC 2.3.1.47
   L-Alanine + H+ + Pimeloyl-CoA => CoA + CO2 + 8-Amino-7-oxononanoate  (cytosol)
   Genes: DACSA_RS10545

Channel-type facilitator
1. potassium transport out via proton antiport, EC 2.A.37.-.-
   H+ [extracellular space] + K+ [cytosol] <=> H+ [cytosol] + K+ [extracellular space]
   Genes: DACSA_RS12415 or DACSA_RS12420

trehalose biosynthesis I
1. UDPglucose:D-glucose-6-phosphate 1-alpha-D-glucosyltransferase, EC 2.4.1.15
   UDP-glucose + D-glucose-6-phosphate <=> UDP + Trehalose 6-phosphate  (cytosol)
   Genes: DACSA_RS00290

Nucleotide Metabolism
1. adenylate kinase (Inorganic triphosphate)
   AMP + Triphosphate <=> ADP + PPi  (cytosol)
   Genes: DACSA_RS18035

Aminobenzoate degradation
1. 4-Nitrophenyl phosphate phosphohydrolase, EC 3.1.3.1, 3.1.3.2, 3.1.3.41
   H2O + 4-Nitrophenyl phosphate => Phosphate + PNP  (cytosol)
   Genes: DACSA_RS18365 and DACSA_RS08495 and DACSA_RS14145 and DACSA_RS08490 and DACSA_RS11770 and DACSA_RS04420 and DACSA_RS10805 and DACSA_RS11045 and DACSA_RS13900 and DACSA_RS00320 and DACSA_RS13935 and DACSA_RS08475 and DACSA_RS18310 and DACSA_RS18325 and DACSA_RS11320 and DACSA_RS05380 and DACSA_RS11050 and DACSA_RS18390 and DACSA_RS13020 and DACSA_RS13025 and DACSA_RS01815 and DACSA_RS13975 and DACSA_RS02345 and DACSA_RS01780

superpathway of histidine, purine, and pyrimidine biosynthesis
1. (S)-dihydroorotate:quinone oxidoreductase, EC 1.3.3.1, 1.3.5.2
   S-Dihydroorotate + Ubiquinone-8 => Orotate + Ubiquinol-8  (cytosol)
   Genes: DACSA_RS08250

Transport, Outer Membrane Porin
1. Potassium uptake, EC 1.A.1.-.-
   K+ [extracellular space] <=> K+ [cytosol]
   Genes: DACSA_RS11270 and DACSA_RS16625 and DACSA_RS10605 and DACSA_RS05540 and DACSA_RS02450 and DACSA_RS05505 and DACSA_RS09620 and DACSA_RS11275

pentose phosphate pathway (oxidative branch) I
1. D-glucose-6-phosphate:NADP+ 1-oxidoreductase, EC 1.1.1.363, 1.1.1.49
   NADP + D-glucose-6-phosphate <=> NADPH + H+ + 6-phospho-D-glucono-1-5-lactone  (cytosol)
   Genes: DACSA_RS05360

Fatty acid activation
1. fatty-acid--CoA ligase (octadecenoate)
   ATP + CoA + octadecenoate => PPi + AMP + Octadecenoyl-CoA  (cytosol)
   Genes: DACSA_RS11995 and DACSA_RS17145

L-lysine biosynthesis I
1. L-Aspartate-4-semialdehyde hydro-lyase (adding pyruvate and cyclizing), EC 4.2.1.52
   Pyruvate + L-Aspartate4-semialdehyde => 2 H2O + H+ + Dihydrodipicolinate  (cytosol)

Fatty acid synthesis
1. Fatty acid biosynthesis (n-C18:0)
   16 NADPH + 15 H+ + Acetoacetyl-ACP + 7 Malonyl-acyl-carrierprotein- => 8 H2O + 16 NADP + 7 CO2 + 7 ACP + Octadecanoyl-ACP  (cytosol)

Toluene degradation
1. 4-Hydroxybenzaldehyde:NADP+ oxidoreductase, EC 1.2.1.7
   H2O + NADP + p-Hydroxybenzaldehyde => NADPH + 2 H+ + 4-Hydroxybenzoate  (cytosol)

trehalose degradation III
1. trehalose 6-phosphate:phosphate b-D-glucosyltransferase, EC 2.4.1.216
   D-glucose-6-phosphate + beta-D-Glucose 1-phosphate => Phosphate + Trehalose 6-phosphate  (cytosol)

Valine, leucine, and isoleucine metabolism
1. 3-isopropylmalate dehydrogenase
   NAD + 2-Isopropylmalate => NADH + CO2 + 4MOP  (cytosol)

1,3-propanediol biosynthesis (engineered)
1. D-glucose transport in via proton symport
   D-Glucose [extracellular space] + H+ [extracellular space] => D-Glucose [cytosol] + H+ [cytosol]

superpathway of (Kdo)2-lipid A biosynthesis
1. D-arabinose-5-phosphate aldose-ketose-isomerase, EC 5.3.1.13
   D-Ribulose5-phosphate => D-Arabinose5-phosphate  (cytosol)

L-isoleucine degradation I
1. (S)-3-methyl-2-oxopentanoate:NAD+ 2-oxidoreductase (CoA-methylbutanoylating), EC 1.2.1.-, 1.2.1.25
   NAD + CoA + 3MOP => NADH + CO2 + 2-Methylbutyryl-CoA  (cytosol)

L-leucine degradation I
1. 4-methyl-2-oxopentanoate:NAD+ oxidoreductase (CoA-mehtylpropanoylating), EC 1.2.1.25
   NAD + CoA + 4MOP => NADH + CO2 + Isovaleryl-CoA  (cytosol)